SRR9222419.asm1 (Gibbons-Lab/2021_microbiome_course_data): Secondary transporters
Organism: an organism or community that the file does not name
12 reactions and 17 genes.
The model file names no subsystems; reactions are grouped by the subsystem or pathway that their identifiers have in BiGG, VMH, KEGG or MetaCyc, so a group may be only a fragment of its pathway.

1. ABG4t2
   4-aminobenzoate-glutamate [extracellular space] + H+ [extracellular space] -> 4-aminobenzoate-glutamate [cytosol] + H+ [cytosol]
   Genes: k141_421_22 or k141_432_211

2. CAt6
   Calcium [cytosol] + Sodium [extracellular space] <-> Calcium [extracellular space] + Sodium [cytosol]
   Genes: k141_386_89 or k141_92_24

3. CELBt2
   Cellobiose [extracellular space] + H+ [extracellular space] -> Cellobiose [cytosol] + H+ [cytosol]
   Genes: k141_69_40

4. 2-dehydro-3-deoxy-D-gluconate transport via proton symport, reversible (DDGLCNt2r)
   2-Dehydro-3-deoxy-D-gluconate [extracellular space] + H+ [extracellular space] -> 2-Dehydro-3-deoxy-D-gluconate [cytosol] + H+ [cytosol]
   Genes: k141_293_16

5. GALt2_3
   Beta D-Galactose [extracellular space] + H+ [extracellular space] -> Beta D-Galactose [cytosol] + H+ [cytosol]
   Genes: k141_69_40

6. GLCAt2
   Alpha D-glucose [extracellular space] + H+ [extracellular space] -> Alpha D-glucose [cytosol] + H+ [cytosol]
   Genes: k141_69_40

7. MALt3r
   H+ [extracellular space] + L-Malate [cytosol] -> H+ [cytosol] + L-Malate [extracellular space]
   Genes: k141_31_108 or k141_3_103

8. NAt6
   H+ [extracellular space] + Sodium [extracellular space] -> H+ [cytosol] + Sodium [cytosol]
   Genes: k141_265_11 or k141_421_72 or k141_431_27 or k141_432_173

9. D sorbitol transport in via proton symport (SBTt2)
   H+ [extracellular space] + D-Sorbitol [extracellular space] -> H+ [cytosol] + D-Sorbitol [cytosol]
   Genes: k141_442_8 or k141_69_40

10. XANt3
   Uracil [extracellular space] + Xanthine [extracellular space] -> Uracil [cytosol] + Xanthine [cytosol]
   Genes: k141_386_84

11. Major Facilitator(MFS) TCDB:2.A.18.6.3 (r1143)
   L-Aspartate [extracellular space] + Sodium [extracellular space] -> L-Aspartate [cytosol] + Sodium [cytosol]
   Genes: k141_366_18 or k141_421_63

12. Major Facilitator(MFS) TCDB:2.A.1.14.6 (r2136)
   Sodium [extracellular space] + Phosphate [extracellular space] -> Sodium [cytosol] + Phosphate [cytosol]
   Genes: k141_196_88